Methylglyoxal Metabolism in Klebsiella pneumoniae subsp. pneumoniae MGH 78578
Subsystem of iYL1228 (lolmomarchal/BMI_206_project), a genome-scale metabolic model of Klebsiella pneumoniae subsp. pneumoniae MGH 78578. It holds 5 reactions and 8 genes.

1. methylglyoxal synthase
   Dihydroxyacetone phosphate => Methylglyoxal + Phosphate  (cytoplasm)
   Genes: KPN_00992

2. aldose reductase (methylglyoxal)
   H+ + Methylglyoxal + Nicotinamide adenine dinucleotide phosphate - reduced => Acetol + Nicotinamide adenine dinucleotide phosphate  (cytoplasm)
   Genes: KPN_01195 or KPN_02741 or KPN_00221 or KPN_03432

3. D-Lactaldehyde:NAD+ 1-oxidoreductase
   H+ + Methylglyoxal + Nicotinamide adenine dinucleotide - reduced => D-Lactaldehyde + Nicotinamide adenine dinucleotide  (cytoplasm)
   Genes: KPN_04241

4. lactoylglutathione lyase
   Reduced glutathione + Methylglyoxal => (R)-S-Lactoylglutathione  (cytoplasm)
   Genes: KPN_01990

5. hydroxyacylglutathione hydrolase
   H2O + (R)-S-Lactoylglutathione => Reduced glutathione + H+ + D-Lactate  (cytoplasm)
   Genes: KPN_00227